Fructose and mannose metabolism in Lactobacillus delbrueckii subsp. bulgaricus
Subsystem of 1585.34 (Tjmoutinho/Lactobacillus), a genome-scale metabolic model of Lactobacillus delbrueckii subsp. bulgaricus. It holds 7 reactions and 6 genes.
The model file names no subsystems; reactions are grouped by the subsystem or pathway that their identifiers have in BiGG, VMH, KEGG or MetaCyc, so a group may be only a fragment of its pathway.

1. ATP:6-deoxy-L-galactose 1-phosphotransferase (rxn02262_c), EC 2.7.1.52
   ATP + L-Fucose <-> ADP + H+ + L-Fucose 1-phosphate  (cytosol)
   Genes: 1585__SBML_DOTSBML_DOT__peg.1880

2. ATP:D-fructose 1-phosphotransferase (rxn00627_c), EC 2.7.1.3
   ATP + D-Fructose <-> ADP + H+ + D-fructose-1-phosphate  (cytosol)
   Genes: 1585__SBML_DOTSBML_DOT__peg.1744

3. ATP:D-fructose-1-phosphate 6-phosphotransferase (rxn01492_c), EC 2.7.1.56
   ATP + D-fructose-1-phosphate <-> ADP + H+ + D-fructose-1,6-bisphosphate  (cytosol)
   Genes: 1585__SBML_DOTSBML_DOT__peg.1880

4. D-Fructose 1-phosphate D-glyceraldehyde-3-phosphate-lyase (rxn01870_c), EC 4.1.2.13
   D-fructose-1-phosphate <-> Glycerone-phosphate + D-Glyceraldehyde  (cytosol)
   Genes: 1585__SBML_DOTSBML_DOT__peg.1449

5. L-Rhamnulose-1-phosphate lactaldehyde-lyase (rxn01621_c), EC 4.1.2.19
   L-Rhamnulose 1-phosphate <-> Glycerone-phosphate + L-Lactaldehyde  (cytosol)
   Genes: 1585__SBML_DOTSBML_DOT__peg.490

6. ATP:D-glyceraldehyde 3-phosphotransferase (rxn00780_c), EC 2.7.1.28
   ATP + D-Glyceraldehyde <-> ADP + H+ + Glyceraldehyde3-phosphate  (cytosol)
   Genes: 1585__SBML_DOTSBML_DOT__peg.955

7. D-Mannose 6-phosphate 1,6-phosphomutase (rxn01329_c), EC 5.4.2.8
   D-mannose-6-phosphate <-> D-Mannose1-phosphate  (cytosol)
   Genes: 1585__SBML_DOTSBML_DOT__peg.1646